A KEGG organism pathway
Organism: Escherichia coli K-12 BW2952 (Prokaryotes > Bacteria > Enterobacteria > Escherichia)
Genes are placed on KEGG's reference pathway by orthology. The organism may not use every step.

## Reaction sequence 1
1) D-Glucose 1-phosphate => dTDP-glucose. dTTP + D-Glucose 1-phosphate <=> Diphosphate + dTDP-glucose (R02328, EC 2.7.7.24). Catalysed by glucose-1-phosphate thymidylyltransferase: rfbA (BWG_1829), rffH (BWG_3471).
2) dTDP-glucose => dTDP-4-oxo-6-deoxy-D-glucose. dTDP-glucose <=> dTDP-4-oxo-6-deoxy-D-glucose + H2O (R06513, EC 4.2.1.46). Catalysed by dTDP-glucose 4,6-dehydratase: rfbB (BWG_1831), rffG (BWG_3470).
3) dTDP-4-oxo-6-deoxy-D-glucose <=> dTDP-4-dehydro-beta-L-rhamnose (R06514, EC 5.1.3.13). Catalysed by dTDP-4-dehydrorhamnose 3,5-epimerase: rfbC (BWG_1828).
4) dTDP-4-dehydro-beta-L-rhamnose => dTDP-L-rhamnose. dTDP-L-rhamnose + NADP+ <=> dTDP-4-dehydro-beta-L-rhamnose + NADPH + H+ (R02777, EC 1.1.1.133). Catalysed by dTDP-4-dehydrorhamnose reductase: rfbD (BWG_1830).

## Reaction sequence 2
1) D-Glucose 1-phosphate => dTDP-glucose. Reaction R02328 (rfbA, rffH), as in step 1 of reaction sequence 1.
2) dTDP-glucose => dTDP-4-oxo-6-deoxy-D-glucose. Reaction R06513 (rfbB, rffG), as in step 2 of reaction sequence 1.
3) dTDP-4-oxo-6-deoxy-D-glucose => dTDP-4-amino-4,6-dideoxy-D-galactose. dTDP-4-amino-4,6-dideoxy-D-galactose + 2-Oxoglutarate <=> dTDP-4-oxo-6-deoxy-D-glucose + L-Glutamate (R04438, EC 2.6.1.59). Catalysed by dTDP-4-amino-4,6-dideoxygalactose transaminase: rffA (BWG_3473).
4) dTDP-4-amino-4,6-dideoxy-D-galactose => dTDP-4-acetamido-4,6-dideoxy-alpha-D-galactose. Acetyl-CoA + dTDP-4-amino-4,6-dideoxy-D-galactose <=> CoA + dTDP-4-acetamido-4,6-dideoxy-alpha-D-galactose (R10142, EC 2.3.1.210). Catalysed by dTDP-4-amino-4,6-dideoxy-D-galactose acyltransferase: rffC (BWG_3472).

## Reaction sequence 3
1) GDP-mannose => GDP-4-dehydro-6-deoxy-D-mannose. GDP-mannose <=> GDP-4-dehydro-6-deoxy-D-mannose + H2O (R00888, EC 4.2.1.47). Catalysed by GDPmannose 4,6-dehydratase: gmd (BWG_1843).
2) GDP-4-dehydro-6-deoxy-D-mannose => GDP-L-fucose. GDP-L-fucose + NADP+ <=> GDP-4-dehydro-6-deoxy-D-mannose + NADPH + H+ (R05692, EC 1.1.1.271). Catalysed by GDP-L-fucose synthase: fcl (BWG_1842).

## Reaction sequence 4
1) UDP-N-acetyl-alpha-D-glucosamine <=> UDP-N-acetyl-D-mannosamine (R00420, EC 5.1.3.14). Catalysed by UDP-N-acetylglucosamine 2-epimerase (non-hydrolysing): rffE (BWG_3468).
2) UDP-N-acetyl-D-mannosamine => UDP-N-acetyl-D-mannosaminouronate. UDP-N-acetyl-D-mannosamine + 2 NAD+ + H2O <=> UDP-N-acetyl-D-mannosaminouronate + 2 NADH + 2 H+ (R03317, EC 1.1.1.336). Catalysed by UDP-N-acetyl-D-mannosaminuronic acid dehydrogenase: rffD (BWG_3469).

## Further reactions
- UDP-glucose => UDP-glucuronate. UDP-glucose + H2O + 2 NAD+ <=> UDP-glucuronate + 2 NADH + 2 H+ (R00286, EC 1.1.1.22). Catalysed by UDPglucose 6-dehydrogenase: ugd (BWG_1819).
- D-Mannose 1-phosphate <=> GDP-mannose. GTP + D-Mannose 1-phosphate <=> Diphosphate + GDP-mannose (R00885, EC 2.7.7.13). Catalysed by mannose-1-phosphate guanylyltransferase: cpsB (BWG_1839).
- D-Glucose 1-phosphate <=> UDP-glucose. UTP + D-Glucose 1-phosphate <=> Diphosphate + UDP-glucose (R00289, EC 2.7.7.9). Catalysed by UTP--glucose-1-phosphate uridylyltransferase: galU (BWG_1063), galF (BWG_1832).
- N-Acetyl-alpha-D-glucosamine 1-phosphate => UDP-N-acetyl-alpha-D-glucosamine. UTP + N-Acetyl-alpha-D-glucosamine 1-phosphate <=> Diphosphate + UDP-N-acetyl-alpha-D-glucosamine (R00416, EC 2.7.7.23). Catalysed by bifunctional UDP-N-acetylglucosamine pyrophosphorylase / glucosamine-1-phosphate N-acetyltransferase: glmU (BWG_3421).

## Other genes on the map
- galE (BWG_0611): UDP-galactose-4-epimerase [K01784; EC 5.1.3.2]
- glf (BWG_1826): UDP-galactopyranose mutase, FAD/NAD(P)-binding [K01854; EC 5.4.99.9]
- manA (BWG_1428): mannose-6-phosphate isomerase [K01809; EC 5.3.1.8]
- cpsG (BWG_1838): phosphomannomutase [K01840; EC 5.4.2.8]

This pathway is O-Antigen nucleotide sugar biosynthesis - Escherichia coli K-12 BW2952.
KEGG pathway ebw00541
Class: Metabolism > Glycan biosynthesis and metabolism

## Modules complete in this genome
- CMP-KDO biosynthesis, ribulose-5P => CMP-KDO (M00063)
- ADP-LDmanHep biosynthesis, sedoheptulose-7P => ADP-LDmanHep (M00064)
- Und-P-alpha-L-Ara4N biosynthesis, UDP-Glc => UDP-L-Ara4FN => Und-P-alpha-L-Ara4N (M00761)
- dTDP-L-Rha biosynthesis, Glc-1P => dTDP-L-Rha (M00793)
- GDP-L-Fuc biosynthesis, GDP-Man => GDP-L-Fuc (M01016)
- UDP-ManNAcA biosynthesis, UDP-GlcNAc => UDP-ManNAcA (M01014)
- dTDP-D-Fuc4NAc biosynthesis, Glc-1P => dTDP-D-Fuc4NAc (M01025)
